Glycerophospholipid metabolism in Streptococcus pneumoniae TIGR4
Subsystem of 170187.11 (emmamglass/PATHGENN), a genome-scale metabolic model of Streptococcus pneumoniae TIGR4. It holds 11 reactions and 8 genes.
The model file names no subsystems; reactions are grouped by the subsystem or pathway that their identifiers have in BiGG, VMH, KEGG or MetaCyc, so a group may be only a fragment of its pathway.
Gene identifiers with a prefix, such as spn:SP_0994, appear to be sequence matches in KEGG and can belong to other species.

- Glycerophosphoethanolamine + H2O -> Glycerol-3-phosphate + Aminoethanol + H+ in the cytosol. Glycerophosphodiester phosphodiesterase (Glycerophosphoethanolamine) (EC 3.1.4.2, 3.1.4.46), encoded by spn:SP_0994.
- CDP-diacylglycerol + Glycerol-3-phosphate <-> CMP + H+ + Phosphatidylglycerophosphate in the cytosol. CDPdiacylglycerol:sn-glycerol-3-phosphate 3-phosphatidyltransferase (EC 2.7.8.5), encoded by spn:SP_2222.
- Phosphatidylglycerophosphate + H2O <-> Phosphatidylglycerol + Phosphate in the cytosol. Phosphatidylglycerophosphate phosphohydrolase (EC 3.1.3.27), encoded by spg:SpyM3_1587.
- 2 Phosphatidylglycerol <-> Cardiolipin + Glycerol in the cytosol. cardiolipin synthase (EC 2.7.8.-), encoded by spd:SPD_0185.
- O2 + Glycerol-3-phosphate -> H2O2 + Glycerone-phosphate in the cytosol. Glycerol-3-Phosphate Oxidase (EC 1.1.3.21), encoded by spn:SP_2185.
- NAD + Glycerol-3-phosphate <-> NADH + H+ + Glycerone-phosphate in the cytosol. 1.1.1.8-RXN (EC 1.1.1.94), encoded by spn:SP_2091.
- NADP + Glycerol-3-phosphate <-> NADPH + H+ + Glycerone-phosphate in the cytosol. Glycerol-3-Phosphate Dehydrogenase (Nad(P)+)-(Nadp) (EC 1.1.1.94), encoded by spn:SP_2091.
- CTP + Glycerol-3-phosphate <-> CDPglycerol + PPi in the cytosol. CTP:sn-glycerol-3-phosphate cytidylyltransferase (EC 2.7.7.39), no gene assigned.
- Glycerophosphocholine + H2O -> Choline + H+ + Glycerol-3-phosphate in the cytosol. Sn-Glycero-3-Phosphocholine Glycerophosphohydrolase (EC 3.1.4.2, 3.1.4.46), encoded by spn:SP_0994.
- 1,2-diacyl-sn-glycerol 3-phosphate + CTP <-> PPi + CDP-diacylglycerol in the cytosol. CTP:phosphatidate cytidyltransferase (EC 2.7.7.41), encoded by spn:SP_0262.
- ps_BS + H+ <-> Phosphatidylethanolamine + CO2 in the cytosol. Phsophatidyl-L-serine carboxy-lyase (EC 4.1.1.65), encoded by lbl:LBL_1850.

Genes: spg:SpyM3_1587, spn:SP_0994, spn:SP_2222, spd:SPD_0185, spn:SP_2185, spn:SP_0262, lbl:LBL_1850, spn:SP_2091